Histidine metabolism in Lactobacillus crispatus
Subsystem of Lactobacillus crispatus strain VMC4 (Tjmoutinho/Lactobacillus), a genome-scale metabolic model of Lactobacillus crispatus. It holds 4 reactions and 4 genes.
The model file names no subsystems; reactions are grouped by the subsystem or pathway that their identifiers have in BiGG, VMH, KEGG or MetaCyc, so a group may be only a fragment of its pathway.

1. beta-Alanyl-N(pai)-methyl-L-histidine hydrolase, EC 3.4.13.20, 3.4.13.5
   H2O + Anserine <=> beta-Alanine + 1-Methylhistidine  (cytosol)
   Genes: 47770_._29_._peg_._145

2. N-Formyl-L-aspartate amidohydrolase, EC 3.5.1.15, 3.5.1.8
   H2O + N-Formyl-L-aspartate <=> L-Aspartate + Formate  (cytosol)
   Genes: 47770_._29_._peg_._2126

3. L-histidine carboxy-lyase (histamine-forming), EC 4.1.1.22, 4.1.1.28
   H+ + L-Histidine <=> CO2 + Histamine  (cytosol)
   Genes: 47770_._29_._peg_._996

4. 5-Formiminotetrahydrofolate:L-glutamate N-formiminotransferase, EC 2.1.2.5
   L-Glutamate + 5-Formiminotetrahydrofolate <=> Tetrahydrofolate + N-Formimino-L-glutamate  (cytosol)
   Genes: 47770_._29_._peg_._2247

Genes: 47770_._29_._peg_._145, 47770_._29_._peg_._2126, 47770_._29_._peg_._996, 47770_._29_._peg_._2247